# Homologous recombination - Paenibacillus sp. URB8-2
KEGG pathway paub03440
Organism: Paenibacillus sp. URB8-2 (Prokaryotes > Bacteria > Bacilli > Paenibacillus)
Genes are placed on KEGG's reference pathway by orthology. The organism may not use every step.
Only part of this genome's gene assignments is listed here.
Class: Genetic Information Processing > Replication and repair

Homologous recombination (HR) is essential for the accurate repair of DNA double-strand breaks (DSBs), potentially lethal lesions. HR takes place in the late S-G2 phase of the cell cycle and involves the generation of a single-stranded region of DNA, followed by strand invasion, formation of a Holliday junction, DNA synthesis using the intact strand as a template, branch migration and resolution. It is investigated that RecA/Rad51 family proteins play a central role. The breast cancer susceptibility protein Brca2 and the RecQ helicase BLM (Bloom syndrome mutated) are tumor suppressors that maintain genome integrity, at least in part, through HR.

Genes
* pnp (PUR_30580): polyribonucleotide nucleotidyltransferase [K00962; EC 2.7.7.8]
* PUR_39100: crossover junction endodeoxyribonuclease RuvC [K01159; EC 3.1.21.10]
* dnaC (PUR_50980): replicative DNA helicase [K02314; EC 5.6.2.3]
* dnaG (PUR_37080): DNA primase [K02316; EC 2.7.7.101]
* polA (PUR_19320): DNA polymerase I [K02335; EC 2.7.7.7]
* PUR_19040: DNA polymerase III subunit alpha [K02337; EC 2.7.7.7]
* dnaN (PUR_00020): DNA polymerase III subunit beta [K02338; EC 2.7.7.7]
* holA (PUR_37640): DNA polymerase III subunit delta [K02340; EC 2.7.7.7]
* PUR_00180: DNA polymerase III subunit delta' [K02341; EC 2.7.7.7]
* PUR_01160: DNA polymerase III subunit gamma/tau [K02343; EC 2.7.7.7]
* ssb1 (PUR_51110): single-strand DNA-binding protein [K03111]
* PUR_06910: DNA topoisomerase III [K03169; EC 5.6.2.1]
* PUR_41640: replication initiation and membrane attachment protein [K03346]
* sbcC_1 (PUR_15270): DNA repair protein SbcC/Rad50 [K03546]
* sbcC_2 (PUR_37300): DNA repair protein SbcC/Rad50 [K03546]
* sbcD_1 (PUR_15260): DNA repair protein SbcD/Mre11 [K03547]
* sbcD_2 (PUR_37310): DNA repair protein SbcD/Mre11 [K03547]
* ruvB (PUR_39080): holliday junction DNA helicase RuvB [K03551; EC 5.6.2.4]
* PUR_30320: recombination protein RecA [K03553]
* recX (PUR_30310): regulatory protein [K03565]
* recO (PUR_37120): DNA repair protein RecO (recombination protein O) [K03584]
* recF (PUR_00040): DNA replication and repair protein RecF [K03629]
* recN (PUR_35020): DNA repair protein RecN (Recombination protein N) [K03631]
* PUR_13450: ATP-dependent DNA helicase RecQ [K03654; EC 5.6.2.4]
* recG (PUR_24150): ATP-dependent DNA helicase RecG [K03655; EC 5.6.2.4]
* pcrA_1 (PUR_02850): ATP-dependent DNA helicase UvrD/PcrA/SRS2 [K03657; EC 5.6.2.4]
* uvrD_1 (PUR_24380): ATP-dependent DNA helicase UvrD/PcrA/SRS2 [K03657; EC 5.6.2.4]
* uvrD_2 (PUR_38800): ATP-dependent DNA helicase UvrD/PcrA/SRS2 [K03657; EC 5.6.2.4]
* pcrA_2 (PUR_46690): ATP-dependent DNA helicase UvrD/PcrA/SRS2 [K03657; EC 5.6.2.4]
* uvrD_3 (PUR_50700): ATP-dependent DNA helicase UvrD/PcrA/SRS2 [K03657; EC 5.6.2.4]
* priA (PUR_24030): primosomal protein N' (replication factor Y) (superfamily II helicase) [K04066; EC 5.6.2.4]
* recJ (PUR_38950): single-stranded-DNA-specific exonuclease [K07462; EC 3.1.-.-]
* dnaI (PUR_41630): primosomal protein DnaI [K11144]
* PUR_15180: ATP-dependent DNA helicase [K16898; EC 5.6.2.4, 3.1.-.-]
* addB (PUR_37330): ATP-dependent helicase/nuclease subunit B [K16899; EC 5.6.2.4, 3.1.-.-]
